One subsystem of pcSecPichia_NG (edkerk/pcSecYeastSpecies), a genome-scale metabolic model of Komagataella phaffii GS115: 15 reactions.
The model file names no subsystems; reactions are grouped by the subsystem or pathway that their identifiers have in BiGG, VMH, KEGG or MetaCyc, so a group may be only a fragment of its pathway.

1. Glucose transport into ER
   D-Glucose [cytoplasm] ⇌ D-Glucose [endoplasmic reticulum]

2. mannose efflux from endoplasmic reticulum
   D-Mannose [endoplasmic reticulum] → D-Mannose [cytoplasm]

3. dolichol phosphate endoplasmic reticular transport via proton symport
   H+ [cytoplasm] + Dolichyl phosphate [cytoplasm] ⇌ Dolichyl phosphate [endoplasmic reticulum] + H+ [endoplasmic reticulum]

4. mannan endoplasmic reticulum transport via diffusion
   Mannan [cytoplasm] ⇌ Mannan [endoplasmic reticulum]

5. Pytosphingosine 1-phosphate transport into ER
   Phytosphingosine 1-phosphate [cytoplasm] → Phytosphingosine 1-phosphate [endoplasmic reticulum]

6. sph1p transport
   Sphinganine 1-phosphate [cytoplasm] → Sphinganine 1-phosphate [endoplasmic reticulum]

7. Ergosterol transport, ER
   Ergosterol [endoplasmic reticulum] ⇌ Ergosterol [cytoplasm]

8. Ergosta-5,6,22,24,(28)-tetraen-3beta-ol endoplamic reticular transport
   Ergosta-5,7,22,24,(28)-tetraen-3beta-ol [cytoplasm] ⇌ Ergosta-5,7,22,24,(28)-tetraen-3beta-ol [endoplasmic reticulum]

9. H2O endoplasmic reticulum transport
   H2O [cytoplasm] ⇌ H2O [endoplasmic reticulum]

10. O2  transport, endoplasmic reticulum
   Oxygen [cytoplasm] ⇌ Oxygen [endoplasmic reticulum]

11. Squalene-2,3-epoxide endoplamic reticular transport
   (S)-2,3-Epoxysqualene [endoplasmic reticulum] ⇌ (S)-2,3-Epoxysqualene [cytoplasm]

12. squalene endoplamic reticular transport
   Squalene [cytoplasm] ⇌ Squalene [endoplasmic reticulum]

13. COA transporter, endoplasmic reticulum
   CoA [endoplasmic reticulum] ⇌ CoA [cytoplasm]

14. h2o2 transport (diffusion)
   H2O2 [endoplasmic reticulum] ⇌ H2O2 [cytoplasm]

15. H+ transport to ER
   H+ [cytoplasm] ⇌ H+ [endoplasmic reticulum]

Subsystem: Transport, Endoplasmic Reticular